AGORA 1.03 Eggerthella sp. YY7918: genome-scale metabolic model of Eggerthella sp. YY7918
AGORA reconstructs the metabolism of human gut microbes semi-automatically (Magnusdottir et al. 2017, PMID 27893703).

The model has 1007 reactions, 924 metabolites and 611 genes. Metabolites by compartment: cytosol 812, extracellular space 112.

Subsystems (reactions, genes):
- Glycerophospholipid metabolism: 138, 14
- Fatty acid synthesis: 120, 22
- Exchange/demand reaction: 120, 105
- Transport, extracellular: 107, 54
- Nucleotide interconversion: 44, 19
- Lipopolysaccharide biosynthesis: 29, 2
- Valine, leucine, and isoleucine metabolism: 25, 18
- Cell wall biosynthesis: 24, 20
- Glycolysis/gluconeogenesis: 20, 18
- Ubiquinone and other terpenoid-quinone biosynthesis: 19, 8
- Citric acid cycle: 18, 51
- Peptide metabolism: 18, 4
- Folate metabolism: 17, 8
- Terpenoid backbone biosynthesis: 16, 9
- Arginine and proline metabolism: 15, 21
- Pyruvate metabolism: 14, 18
- Aminosugar metabolism: 14, 14
- Glycine, serine, alanine, and threonine metabolism: 13, 14
- Histidine metabolism: 12, 12
- Reactions with no subsystem: 12, 39
- NAD metabolism: 12, 11
- Purine synthesis: 11, 10
- Methionine and cysteine metabolism: 11, 10
- Pyrimidine synthesis: 11, 13
- Phenylalanine metabolism: 11, 12
- Pentose phosphate pathway: 10, 9
- CoA synthesis: 8, 8
- Purine catabolism: 7, 4
- Thiamine metabolism: 7, 8
- Sulfur metabolism: 7, 1
- Glutamate metabolism: 7, 8
- Lysine metabolism: 6, 6
- Vitamin B6 metabolism: 6, 4
- Vitamin B12 metabolism: 6, 1
- Alanine and aspartate metabolism: 6, 10
- Wood-Ljungdahl Pathway: 6, 0
- Galactose metabolism: 6, 6
- Urea cycle: 5, 5
- Fatty acid oxidation: 5, 4
- Unassigned: 5, 3
- Propanoate metabolism: 4, 14
- Fructose and mannose metabolism: 4, 4
- Glyoxylate and dicarboxylate metabolism: 4, 11
- Pentose and glucuronate interconversions: 3, 4
- Butanoate metabolism: 3, 7
- Vitamin B2 metabolism: 3, 2
- Starch and sucrose metabolism: 3, 2
- Nucleotide salvage pathway: 3, 3
- Tyrosine metabolism: 3, 2
- beta-Alanine metabolism: 2, 1
- Glutathione metabolism: 2, 4
- Biotin metabolism: 2, 4
- Pyrimidine catabolism: 2, 2
- Cholesterol metabolism: 2, 1
- Others: 2, 2
- Nucleotide sugar metabolism: 2, 3
- Bile acid metabolism: 2, 1
- Nitrogen metabolism: 2, 0
- ROS detoxification: 2, 2
- Benzoate degradation: 1, 2
- Heme synthesis: 1, 1
- tRNA Charging: 1, 1
- Tetrahydrobiopterin metabolism: 1, 1
- Miscellaneous: 1, 0
- Inositol phosphate metabolism: 1, 1
- Oxidative phosphorylation: 1, 1
- Selenoamino acid metabolism: 1, 2
- Tryptophan metabolism: 1, 1

Biomass reaction biomass345: 0.0030965 10-Formyltetrahydrofolate + 0.0030965 2-Demethylmenaquinone 8 + 0.0030965 5-Methyltetrahydrofolate + 0.0030965 acyl carrier protein + 0.025011 Peptidoglycan polymer (n subunits) + 0.0030965 Adenosylcobalamin + 0.42793 L-alanine + 0.0030965 S-Adenosyl-L-methionine + 0.2467 L-argininium(1+) + 0.20083 L-asparagine + 0.20083 L-aspartate(1-) + 40.1102 ATP + 0.0030965 calcium(2+) + 0.0030965 Chloride + 0.010648 cardiolipin (tetraoctadecanoyl, n-C18:0) + 0.010648 cardiolipin (14-methyl-hexadecanoyl, anteiso-C17) + 0.010648 cardiolipin (15-methyl-hexadecanoyl, iso-C17) + 0.0030965 Coenzyme A + 0.0030965 Co2+ + 0.025011 core oligosaccharide lipid A + 0.084104 CTP + 0.0030965 Cu2+ + 0.076146 L-cysteine + 0.016021 dATP + 0.016021 dCTP + 0.016021 dGTP + DNA replication + 0.016021 dTTP + 0.0030965 Flavin adenine dinucleotide oxidized + 0.0030965 Fe2+ + 0.0030965 Fe3+ + 0.21909 L-glutamine + 0.21909 L-glutamate(1-) + 0.50987 Glycine + 0.0030965 Reduced glutathione + 0.13541 GTP + 35.5403 Water + 0.079264 L-histidine + 0.2418 L-isoleucine + 0.0030965 potassium + 0.37539 L-leucine + 0.28544 L-lysinium(1+) + 0.1278 L-methionine + 0.0030965 magnesium + 0.0030965 Mn2+ + 0.0030965 Menaquinone 8 + 0.0030965 Nicotinamide adenine dinucleotide + 0.0030965 Nicotinamide adenine dinucleotide phosphate + 0.010648 phosphatidylethanolamine (dioctadecanoyl, n-C18:0) + 0.010648 Phosphatidylethanolamine (14-methyl-hexadecanoyl, anteiso-C17) + 0.010648 Phosphatidylethanolamine (15-methyl-hexadecanoyl, iso-C17) + 0.010648 Phosphatidylglycerol (dioctadecanoyl, n-C18:0) + 0.010648 Phosphatidylglycerol (14-methyl-hexadecanoyl, anteiso-C17) + 0.010648 Phosphatidylglycerol (15-methyl-hexadecanoyl, iso-C17) + 0.15452 L-phenylalanine + 0.0030965 Protoheme + 0.18435 L-proline + Protein biosynthesis + 0.0030965 Putrescine + 0.0030965 Pyridoxal 5-phosphate + 0.0030965 Ubiquinone-8 + 0.0030965 Riboflavin + RNA transcription + 0.17946 L-serine + 0.0030965 Siroheme + 0.0030965 sulfate + 0.0030965 Spermidine + 0.0030965 5,6,7,8-Tetrahydrofolate + 0.0030965 Thiamine diphosphate + 0.21107 L-threonine + 0.047202 L-tryptophan + 0.12068 L-tyrosine + 0.025011 Undecaprenyl diphosphate + 0.090832 UTP + 0.35223 L-valine + 0.0030965 Zinc => 0.025011 Peptidoglycan polymer (n-1 subunits) + 40 ADP + 0.0030965 apoprotein + Produced biomass + 0.0030965 Cobinamide + 0.0030965 5,6-Dimethylbenzimidazole + 40 proton + 39.9969 hydrogenphosphate + 0.4846 Diphosphate